Lreu_LR2 (Lactobacillus_reuteri_MM41A_GEM): Alanine and Aspartate Metabolism
Organism: Limosilactobacillus reuteri
7 reactions and 11 genes.
The model file names no subsystems; reactions are grouped by the subsystem or pathway that their identifiers have in BiGG, VMH, KEGG or MetaCyc, so a group may be only a fragment of its pathway.

- L-Alanine <=> D-Alanine in the cytosol. Alanine racemase (EC 5.1.1.1), encoded by DKZ28_10935 or b4053_missing.
- 2-Oxoglutarate + L-Alanine <=> L-Glutamate + Pyruvate in the cytosol. L-alanine transaminase (EC 2.6.1.2), encoded by b2290_missing or DKZ28_03380.
- 2-Oxoglutarate + L-Aspartate <=> L-Glutamate + Oxaloacetate in the cytosol. aspartate transaminase (EC 2.6.1.1), encoded by DKZ28_03380.
- D-Aspartate <=> L-Aspartate in the cytosol. Aspartate racemase (EC 5.1.1.13), encoded by DKZ28_03035.
- L-Aspartate + ATP + L-Glutamine + H2O => AMP + L-Asparagine + L-Glutamate + H+ + Diphosphate in the cytosol. Asparagine synthase (glutamine-hydrolysing) (EC 6.3.5.4), encoded by (LLMG_RS01910_missing or DKZ28_08875) or (DKZ28_08875 or lp_3085_missing).
- L-Asparagine + H2O => L-Aspartate + Ammonium in the cytosol. L-asparaginase (EC 3.5.1.1, 3.5.1.38, 3.5.5.4), encoded by DKZ28_11200 or b0828_missing.
- L-Aspartate + ATP + Ammonium => AMP + L-Asparagine + H+ + Diphosphate in the cytosol. Asparagine synthetase (EC 6.3.1.1, 6.3.5.4), encoded by DKZ28_09490 or DKZ28_08875.